The Consensus Genome-Scale Metabolic Model of Yeast (hongzhonglu/digital_cell_course): Transport [erm, mm]
Organism: Saccharomyces cerevisiae S288C
30 reactions.

reaction | equation | compartment | EC | gene rule | PMID
r_3759: phosphatidate (1-16:0, 2-16:1) transport, ER membrane-mitochondrial membrane | phosphatidate (1-16:0, 2-16:1) [endoplasmic reticulum membrane] <-> phosphatidate (1-16:0, 2-16:1) [mitochondrial membrane] | several | - | - | -
r_3760: phosphatidate (1-16:1, 2-16:1) transport, ER membrane-mitochondrial membrane | phosphatidate (1-16:1, 2-16:1) [endoplasmic reticulum membrane] <-> phosphatidate (1-16:1, 2-16:1) [mitochondrial membrane] | several | - | - | -
r_3761: phosphatidate (1-18:0, 2-16:1) transport, ER membrane-mitochondrial membrane | phosphatidate (1-18:0, 2-16:1) [endoplasmic reticulum membrane] <-> phosphatidate (1-18:0, 2-16:1) [mitochondrial membrane] | several | - | - | -
r_3762: phosphatidate (1-18:1, 2-16:1) transport, ER membrane-mitochondrial membrane | phosphatidate (1-18:1, 2-16:1) [endoplasmic reticulum membrane] <-> phosphatidate (1-18:1, 2-16:1) [mitochondrial membrane] | several | - | - | -
r_3763: phosphatidate (1-16:0, 2-18:1) transport, ER membrane-mitochondrial membrane | phosphatidate (1-16:0, 2-18:1) [endoplasmic reticulum membrane] <-> phosphatidate (1-16:0, 2-18:1) [mitochondrial membrane] | several | - | - | -
r_3764: phosphatidate (1-16:1, 2-18:1) transport, ER membrane-mitochondrial membrane | phosphatidate (1-16:1, 2-18:1) [endoplasmic reticulum membrane] <-> phosphatidate (1-16:1, 2-18:1) [mitochondrial membrane] | several | - | - | -
r_3765: phosphatidyl-L-serine (1-16:0, 2-16:1) transport, ER membrane-mitochondrial membrane | phosphatidyl-L-serine (1-16:0, 2-16:1) [endoplasmic reticulum membrane] <-> phosphatidyl-L-serine (1-16:0, 2-16:1) [mitochondrial membrane] | several | - | - | -
r_3766: phosphatidyl-L-serine (1-16:1, 2-16:1) transport, ER membrane-mitochondrial membrane | phosphatidyl-L-serine (1-16:1, 2-16:1) [endoplasmic reticulum membrane] <-> phosphatidyl-L-serine (1-16:1, 2-16:1) [mitochondrial membrane] | several | - | - | -
r_3767: phosphatidyl-L-serine (1-18:0, 2-16:1) transport, ER membrane-mitochondrial membrane | phosphatidyl-L-serine (1-18:0, 2-16:1) [endoplasmic reticulum membrane] <-> phosphatidyl-L-serine (1-18:0, 2-16:1) [mitochondrial membrane] | several | - | - | -
r_3768: phosphatidyl-L-serine (1-18:1, 2-16:1) transport, ER membrane-mitochondrial membrane | phosphatidyl-L-serine (1-18:1, 2-16:1) [endoplasmic reticulum membrane] <-> phosphatidyl-L-serine (1-18:1, 2-16:1) [mitochondrial membrane] | several | - | - | -
r_3769: phosphatidyl-L-serine (1-16:0, 2-18:1) transport, ER membrane-mitochondrial membrane | phosphatidyl-L-serine (1-16:0, 2-18:1) [endoplasmic reticulum membrane] <-> phosphatidyl-L-serine (1-16:0, 2-18:1) [mitochondrial membrane] | several | - | - | -
r_3770: phosphatidyl-L-serine (1-16:1, 2-18:1) transport, ER membrane-mitochondrial membrane | phosphatidyl-L-serine (1-16:1, 2-18:1) [endoplasmic reticulum membrane] <-> phosphatidyl-L-serine (1-16:1, 2-18:1) [mitochondrial membrane] | several | - | - | -
r_3771: phosphatidyl-L-serine (1-18:0, 2-18:1) transport, ER membrane-mitochondrial membrane | phosphatidyl-L-serine (1-18:0, 2-18:1) [endoplasmic reticulum membrane] <-> phosphatidyl-L-serine (1-18:0, 2-18:1) [mitochondrial membrane] | several | - | - | -
r_3772: phosphatidyl-L-serine (1-18:1, 2-18:1) transport, ER membrane-mitochondrial membrane | phosphatidyl-L-serine (1-18:1, 2-18:1) [endoplasmic reticulum membrane] <-> phosphatidyl-L-serine (1-18:1, 2-18:1) [mitochondrial membrane] | several | - | - | -
r_3773: phosphatidylethanolamine (1-16:0, 2-16:1) transport, mitochondrial membrane-ER membrane | phosphatidylethanolamine (1-16:0, 2-16:1) [mitochondrial membrane] <-> phosphatidylethanolamine (1-16:0, 2-16:1) [endoplasmic reticulum membrane] | several | - | - | -
r_3774: phosphatidylethanolamine (1-16:1, 2-16:1) transport, mitochondrial membrane-ER membrane | phosphatidylethanolamine (1-16:1, 2-16:1) [mitochondrial membrane] <-> phosphatidylethanolamine (1-16:1, 2-16:1) [endoplasmic reticulum membrane] | several | - | - | -
r_3775: phosphatidylethanolamine (1-18:0, 2-16:1) transport, mitochondrial membrane-ER membrane | phosphatidylethanolamine (1-18:0, 2-16:1) [mitochondrial membrane] <-> phosphatidylethanolamine (1-18:0, 2-16:1) [endoplasmic reticulum membrane] | several | - | - | -
r_3776: phosphatidylethanolamine (1-18:1, 2-16:1) transport, mitochondrial membrane-ER membrane | phosphatidylethanolamine (1-18:1, 2-16:1) [mitochondrial membrane] <-> phosphatidylethanolamine (1-18:1, 2-16:1) [endoplasmic reticulum membrane] | several | - | - | -
r_3777: phosphatidylethanolamine (1-16:0, 2-18:1) transport, mitochondrial membrane-ER membrane | phosphatidylethanolamine (1-16:0, 2-18:1) [mitochondrial membrane] <-> phosphatidylethanolamine (1-16:0, 2-18:1) [endoplasmic reticulum membrane] | several | - | - | -
r_3778: phosphatidylethanolamine (1-16:1, 2-18:1) transport, mitochondrial membrane-ER membrane | phosphatidylethanolamine (1-16:1, 2-18:1) [mitochondrial membrane] <-> phosphatidylethanolamine (1-16:1, 2-18:1) [endoplasmic reticulum membrane] | several | - | - | -
r_3779: phosphatidylethanolamine (1-18:0, 2-18:1) transport, mitochondrial membrane-ER membrane | phosphatidylethanolamine (1-18:0, 2-18:1) [mitochondrial membrane] <-> phosphatidylethanolamine (1-18:0, 2-18:1) [endoplasmic reticulum membrane] | several | - | - | -
r_3780: phosphatidylethanolamine (1-18:1, 2-18:1) transport, mitochondrial membrane-ER membrane | phosphatidylethanolamine (1-18:1, 2-18:1) [mitochondrial membrane] <-> phosphatidylethanolamine (1-18:1, 2-18:1) [endoplasmic reticulum membrane] | several | - | - | -
r_3781: phosphatidylcholine (1-16:0, 2-16:1) transport, ER membrane-mitochondrial membrane | phosphatidylcholine (1-16:0, 2-16:1) [endoplasmic reticulum membrane] <-> phosphatidylcholine (1-16:0, 2-16:1) [mitochondrial membrane] | several | - | - | -
r_3782: phosphatidylcholine (1-16:1, 2-16:1) transport, ER membrane-mitochondrial membrane | phosphatidylcholine (1-16:1, 2-16:1) [endoplasmic reticulum membrane] <-> phosphatidylcholine (1-16:1, 2-16:1) [mitochondrial membrane] | several | - | - | -
r_3783: phosphatidylcholine (1-18:0, 2-16:1) transport, ER membrane-mitochondrial membrane | phosphatidylcholine (1-18:0, 2-16:1) [endoplasmic reticulum membrane] <-> phosphatidylcholine (1-18:0, 2-16:1) [mitochondrial membrane] | several | - | - | -
r_3784: phosphatidylcholine (1-18:1, 2-16:1) transport, ER membrane-mitochondrial membrane | phosphatidylcholine (1-18:1, 2-16:1) [endoplasmic reticulum membrane] <-> phosphatidylcholine (1-18:1, 2-16:1) [mitochondrial membrane] | several | - | - | -
r_3785: phosphatidylcholine (1-16:0, 2-18:1) transport, ER membrane-mitochondrial membrane | phosphatidylcholine (1-16:0, 2-18:1) [endoplasmic reticulum membrane] <-> phosphatidylcholine (1-16:0, 2-18:1) [mitochondrial membrane] | several | - | - | -
r_3786: phosphatidylcholine (1-16:1, 2-18:1) transport, ER membrane-mitochondrial membrane | phosphatidylcholine (1-16:1, 2-18:1) [endoplasmic reticulum membrane] <-> phosphatidylcholine (1-16:1, 2-18:1) [mitochondrial membrane] | several | - | - | -
r_3787: phosphatidylcholine (1-18:0, 2-18:1) transport, ER membrane-mitochondrial membrane | phosphatidylcholine (1-18:0, 2-18:1) [endoplasmic reticulum membrane] <-> phosphatidylcholine (1-18:0, 2-18:1) [mitochondrial membrane] | several | - | - | -
r_3788: phosphatidylcholine (1-18:1, 2-18:1) transport, ER membrane-mitochondrial membrane | phosphatidylcholine (1-18:1, 2-18:1) [endoplasmic reticulum membrane] <-> phosphatidylcholine (1-18:1, 2-18:1) [mitochondrial membrane] | several | - | - | -